NAD de novo biosynthesis I (from aspartate) in Roseibium suaedae
Subsystem of Roseibium_suaedae (AuReMe/HoloInteract), a genome-scale metabolic model of Roseibium suaedae. It holds 6 reactions and 6 genes.

1. L-aspartate oxidase
   L-aspartate + dioxygen => H+ + 2-iminosuccinate + hydrogen peroxide  (cytosol)
   Genes: BUA94_RS03565

2. quinolinate synthase NadA
   2-iminosuccinate + glycerone phosphate => quinolinate + 2 H2O + phosphate  (cytosol)
   Genes: BUA94_RS03560

3. nicotinate-nucleotide diphosphorylase (carboxylating)
   5-phospho-α-D-ribose 1-diphosphate + quinolinate + 2 H+ => β-nicotinate D-ribonucleotide + diphosphate + CO2  (cytosol)
   Genes: (BUA94_RS20925) or (BUA94_RS03570)

4. nicotinate-nucleotide adenylyltransferase
   β-nicotinate D-ribonucleotide + ATP + H+ => nicotinate adenine dinucleotide + diphosphate  (cytosol)
   Genes: BUA94_RS01385

5. NAD+ synthase
   ATP + nicotinate adenine dinucleotide + L-glutamine + H2O => H+ + L-glutamate + AMP + diphosphate + NAD+  (cytosol)
   Genes: BUA94_RS16295

6. NAD+ synthase
   ammonium + ATP + nicotinate adenine dinucleotide => H+ + AMP + diphosphate + NAD+  (cytosol)
   Genes: BUA94_RS16295